# Fatty acid metabolism - Corynebacterium diphtheriae 31A
KEGG pathway cdz01212
Organism: Corynebacterium diphtheriae 31A (Prokaryotes > Bacteria > Actinomycetota > Corynebacterium)
Genes are placed on KEGG's reference pathway by orthology. The organism may not use every step.
Class: Pathway map

[Fatty acid biosynthesis, elongation (module M00083, complete in this genome)]
Step 1: Acetyl-[acyl-carrier protein] + Malonyl-[acyl-carrier protein] => Acetoacetyl-[acp]. Acetyl-[acyl-carrier protein] + Malonyl-[acyl-carrier protein] <=> Acetoacetyl-[acp] + CO2 + Acyl-carrier protein (R04355, EC 2.3.1.-). Catalysed by fatty acid synthase, bacteria type: fas (CD31A_1844).
Step 2: Acetoacetyl-[acp] => (3R)-3-Hydroxybutanoyl-[acyl-carrier protein]. (3R)-3-Hydroxybutanoyl-[acyl-carrier protein] + NADP+ <=> Acetoacetyl-[acp] + NADPH + H+ (R04533, EC 2.3.1.-). Catalysed by fatty acid synthase, bacteria type: fas.
Step 3: (3R)-3-Hydroxybutanoyl-[acyl-carrier protein] => But-2-enoyl-[acyl-carrier protein]. (3R)-3-Hydroxybutanoyl-[acyl-carrier protein] <=> But-2-enoyl-[acyl-carrier protein] + H2O (R04428, EC 2.3.1.-). Catalysed by fatty acid synthase, bacteria type: fas.
Step 4: But-2-enoyl-[acyl-carrier protein] => Butyryl-[acp]. Butyryl-[acp] + NAD+ <=> But-2-enoyl-[acyl-carrier protein] + NADH + H+ (R04429, EC 2.3.1.-). Catalysed by fatty acid synthase, bacteria type: fas.
Step 5: Butyryl-[acp] + Malonyl-[acyl-carrier protein] => 3-Oxohexanoyl-[acp]. Butyryl-[acp] + Malonyl-[acyl-carrier protein] <=> 3-Oxohexanoyl-[acp] + CO2 + Acyl-carrier protein (R04952, EC 2.3.1.-). Catalysed by fatty acid synthase, bacteria type: fas.
Step 6: 3-Oxohexanoyl-[acp] => (3R)-3-Hydroxyhexanoyl-[acyl-carrier protein]. (3R)-3-Hydroxyhexanoyl-[acyl-carrier protein] + NADP+ <=> 3-Oxohexanoyl-[acp] + NADPH + H+ (R04953, EC 2.3.1.-). Catalysed by fatty acid synthase, bacteria type: fas.
Step 7: (3R)-3-Hydroxyhexanoyl-[acyl-carrier protein] => trans-Hex-2-enoyl-[acp]. (3R)-3-Hydroxyhexanoyl-[acyl-carrier protein] <=> trans-Hex-2-enoyl-[acp] + H2O (R04954, EC 2.3.1.-). Catalysed by fatty acid synthase, bacteria type: fas.
Step 8: trans-Hex-2-enoyl-[acp] => Hexanoyl-[acp]. Hexanoyl-[acp] + NAD+ <=> trans-Hex-2-enoyl-[acp] + NADH + H+ (R04955, EC 2.3.1.-). Catalysed by fatty acid synthase, bacteria type: fas.
Step 9: Hexanoyl-[acp] + Malonyl-[acyl-carrier protein] => 3-Oxooctanoyl-[acp]. Hexanoyl-[acp] + Malonyl-[acyl-carrier protein] <=> 3-Oxooctanoyl-[acp] + CO2 + Acyl-carrier protein (R04957, EC 2.3.1.-). Catalysed by fatty acid synthase, bacteria type: fas.
Step 10: 3-Oxooctanoyl-[acp] => (3R)-3-Hydroxyoctanoyl-[acyl-carrier protein]. (3R)-3-Hydroxyoctanoyl-[acyl-carrier protein] + NADP+ <=> 3-Oxooctanoyl-[acp] + NADPH + H+ (R04536, EC 2.3.1.-). Catalysed by fatty acid synthase, bacteria type: fas.
Step 11: (3R)-3-Hydroxyoctanoyl-[acyl-carrier protein] => trans-Oct-2-enoyl-[acp]. (3R)-3-Hydroxyoctanoyl-[acyl-carrier protein] <=> trans-Oct-2-enoyl-[acp] + H2O (R04537, EC 2.3.1.-). Catalysed by fatty acid synthase, bacteria type: fas.
Step 12: trans-Oct-2-enoyl-[acp] => Octanoyl-[acp]. Octanoyl-[acp] + NAD+ <=> trans-Oct-2-enoyl-[acp] + NADH + H+ (R04958, EC 2.3.1.-). Catalysed by fatty acid synthase, bacteria type: fas.
Step 13: Octanoyl-[acp] + Malonyl-[acyl-carrier protein] => 3-Oxodecanoyl-[acp]. Octanoyl-[acp] + Malonyl-[acyl-carrier protein] <=> 3-Oxodecanoyl-[acp] + CO2 + Acyl-carrier protein (R04960, EC 2.3.1.-). Catalysed by fatty acid synthase, bacteria type: fas.
Step 14: 3-Oxodecanoyl-[acp] => (3R)-3-Hydroxydecanoyl-[acyl-carrier protein]. (3R)-3-Hydroxydecanoyl-[acyl-carrier protein] + NADP+ <=> 3-Oxodecanoyl-[acp] + NADPH (R04534, EC 2.3.1.-). Catalysed by fatty acid synthase, bacteria type: fas.
Step 15: (3R)-3-Hydroxydecanoyl-[acyl-carrier protein] => trans-Dec-2-enoyl-[acp]. (3R)-3-Hydroxydecanoyl-[acyl-carrier protein] <=> trans-Dec-2-enoyl-[acp] + H2O (R04535, EC 2.3.1.-). Catalysed by fatty acid synthase, bacteria type: fas.
Step 16: trans-Dec-2-enoyl-[acp] => Decanoyl-[acp]. Decanoyl-[acp] + NAD+ <=> trans-Dec-2-enoyl-[acp] + NADH + H+ (R04961, EC 2.3.1.-). Catalysed by fatty acid synthase, bacteria type: fas.
Step 17: Decanoyl-[acp] + Malonyl-[acyl-carrier protein] => 3-Oxododecanoyl-[acp]. Decanoyl-[acp] + Malonyl-[acyl-carrier protein] <=> 3-Oxododecanoyl-[acp] + CO2 + Acyl-carrier protein (R04963, EC 2.3.1.-). Catalysed by fatty acid synthase, bacteria type: fas.
Step 18: 3-Oxododecanoyl-[acp] => (3R)-3-Hydroxydodecanoyl-[acyl-carrier protein]. (3R)-3-Hydroxydodecanoyl-[acyl-carrier protein] + NADP+ <=> 3-Oxododecanoyl-[acp] + NADPH + H+ (R04964, EC 2.3.1.-). Catalysed by fatty acid synthase, bacteria type: fas.
Step 19: (3R)-3-Hydroxydodecanoyl-[acyl-carrier protein] => trans-Dodec-2-enoyl-[acp]. (3R)-3-Hydroxydodecanoyl-[acyl-carrier protein] <=> trans-Dodec-2-enoyl-[acp] + H2O (R04965, EC 2.3.1.-). Catalysed by fatty acid synthase, bacteria type: fas.
Step 20: trans-Dodec-2-enoyl-[acp] => Dodecanoyl-[acyl-carrier protein]. Dodecanoyl-[acyl-carrier protein] + NAD+ <=> trans-Dodec-2-enoyl-[acp] + NADH + H+ (R04724, EC 2.3.1.-). Catalysed by fatty acid synthase, bacteria type: fas.
Step 21: Dodecanoyl-[acyl-carrier protein] + Malonyl-[acyl-carrier protein] => 3-Oxotetradecanoyl-[acp]. Dodecanoyl-[acyl-carrier protein] + Malonyl-[acyl-carrier protein] <=> 3-Oxotetradecanoyl-[acp] + CO2 + Acyl-carrier protein (R04726, EC 2.3.1.-). Catalysed by fatty acid synthase, bacteria type: fas.
Step 22: 3-Oxotetradecanoyl-[acp] => (3R)-3-Hydroxytetradecanoyl-[acyl-carrier protein]. (3R)-3-Hydroxytetradecanoyl-[acyl-carrier protein] + NADP+ <=> 3-Oxotetradecanoyl-[acp] + NADPH + H+ (R04566, EC 2.3.1.-). Catalysed by fatty acid synthase, bacteria type: fas.
Step 23: (3R)-3-Hydroxytetradecanoyl-[acyl-carrier protein] => trans-Tetradec-2-enoyl-[acp]. (3R)-3-Hydroxytetradecanoyl-[acyl-carrier protein] <=> trans-Tetradec-2-enoyl-[acp] + H2O (R04568, EC 2.3.1.-). Catalysed by fatty acid synthase, bacteria type: fas.
Step 24: trans-Tetradec-2-enoyl-[acp] => Tetradecanoyl-[acp]. Tetradecanoyl-[acp] + NAD+ <=> trans-Tetradec-2-enoyl-[acp] + NADH + H+ (R04966, EC 2.3.1.-). Catalysed by fatty acid synthase, bacteria type: fas.
Step 25: Tetradecanoyl-[acp] + Malonyl-[acyl-carrier protein] => 3-Oxohexadecanoyl-[acp]. Tetradecanoyl-[acp] + Malonyl-[acyl-carrier protein] <=> 3-Oxohexadecanoyl-[acp] + CO2 + Acyl-carrier protein (R04968, EC 2.3.1.-). Catalysed by fatty acid synthase, bacteria type: fas.
Step 26: 3-Oxohexadecanoyl-[acp] => (3R)-3-Hydroxypalmitoyl-[acyl-carrier protein]. (3R)-3-Hydroxypalmitoyl-[acyl-carrier protein] + NADP+ <=> 3-Oxohexadecanoyl-[acp] + NADPH + H+ (R04543, EC 2.3.1.-). Catalysed by fatty acid synthase, bacteria type: fas.
Step 27: (3R)-3-Hydroxypalmitoyl-[acyl-carrier protein] => trans-Hexadec-2-enoyl-[acp]. (3R)-3-Hydroxypalmitoyl-[acyl-carrier protein] <=> trans-Hexadec-2-enoyl-[acp] + H2O (R04544, EC 2.3.1.-). Catalysed by fatty acid synthase, bacteria type: fas.
Step 28: trans-Hexadec-2-enoyl-[acp] => Hexadecanoyl-[acp]. Hexadecanoyl-[acp] + NAD+ <=> trans-Hexadec-2-enoyl-[acp] + NADH + H+ (R04969, EC 2.3.1.-). Catalysed by fatty acid synthase, bacteria type: fas.

[Fatty acid biosynthesis, initiation (module M00082, partly present)]
Step 1: Acetyl-CoA => Malonyl-CoA. ATP + Acetyl-CoA + HCO3- <=> ADP + Orthophosphate + Malonyl-CoA (R00742, EC 6.4.1.2). Catalysed by acetyl-CoA/propionyl-CoA/long-chain acyl-CoA carboxylase, biotin carboxylase, biotin carboxyl carrier protein: accBC (CD31A_0652).
Step 2: Malonyl-CoA => Malonyl-[acyl-carrier protein]. Malonyl-CoA + Acyl-carrier protein <=> CoA + Malonyl-[acyl-carrier protein] (R01626, EC 2.3.1.-). Catalysed by fatty acid synthase, bacteria type: fas.
Step 3: From the substrate of step 1: Acetyl-CoA => Acetyl-[acyl-carrier protein]. Acetyl-CoA + Acyl-carrier protein <=> CoA + Acetyl-[acyl-carrier protein] (R01624, EC 2.3.1.-). Catalysed by fatty acid synthase, bacteria type: fas.
Step 4: Acetyl-[acyl-carrier protein] + Malonyl-[acyl-carrier protein] => Acetoacetyl-[acp]. Reaction R04355 (fas), as in step 1 of module M00083.

[Further reactions]
Hexadecanoic acid => Palmitoyl-CoA. ATP + Hexadecanoic acid + CoA <=> AMP + Palmitoyl-CoA + Diphosphate (R01280, EC 6.2.1.3). Catalysed by long-chain-fatty-acid---CoA ligase: fadD6 (CD31A_0387), fadD7 (CD31A_0388), fadD2 (CD31A_1731).
Hexadecanoyl-[acp] => 3-Oxostearoyl-[acp]. Hexadecanoyl-[acp] + Malonyl-[acyl-carrier protein] <=> 3-Oxostearoyl-[acp] + Acyl-carrier protein + CO2 (R07762, EC 2.3.1.-). Catalysed by fatty acid synthase, bacteria type: fas.
3-Oxostearoyl-[acp] => (3R)-3-Hydroxyoctadecanoyl-[acyl-carrier protein]. 3-Oxostearoyl-[acp] + NADPH + H+ <=> (3R)-3-Hydroxyoctadecanoyl-[acyl-carrier protein] + NADP+ (R07763, EC 2.3.1.-). Catalysed by fatty acid synthase, bacteria type: fas.
(3R)-3-Hydroxyoctadecanoyl-[acyl-carrier protein] => (2E)-Octadecenoyl-[acp]. (3R)-3-Hydroxyoctadecanoyl-[acyl-carrier protein] <=> (2E)-Octadecenoyl-[acp] + H2O (R07764, EC 2.3.1.-). Catalysed by fatty acid synthase, bacteria type: fas.
(2E)-Octadecenoyl-[acp] => Octadecanoyl-[acyl-carrier protein]. (2E)-Octadecenoyl-[acp] + NADH + H+ <=> Octadecanoyl-[acyl-carrier protein] + NAD+ (R07765, EC 2.3.1.-). Catalysed by fatty acid synthase, bacteria type: fas.
Hexadecanoyl-[acp] => Palmitoyl-CoA. Hexadecanoyl-[acp] + CoA <=> Palmitoyl-CoA + Acyl-carrier protein (R10700, EC 2.3.1.-). Catalysed by fatty acid synthase, bacteria type: fas.
Links Stearoyl-CoA and Oleoyl-CoA. Stearoyl-CoA + NADPH + H+ + Oxygen <=> Oleoyl-CoA + NADP+ + 2 H2O (R12048, EC 1.14.19.-). Catalysed by NADPH-dependent stearoyl-CoA 9-desaturase: CD31A_0707; stearoyl-CoA 9-desaturase NADPH oxidoreductase: CD31A_0706.

[Modules complete in this genome]
beta-Oxidation, acyl-CoA synthesis (M00086)
Fatty acid biosynthesis, elongation (M00083)
